FATTY ACID METABOLISM in an organism or community that the file does not name (part 1 of 9)
Subsystem of reduced_model_S35 (LewisLabUCSD/iCHO3K), a genome-scale metabolic model of an organism or community that the file does not name. It holds 1377 reactions and 131 genes.

1. 3-hydroxyacyl-CoA dehydratase (n-C10:0) (3HAD100m)
   (s)-3-hydroxydecanoyl-coa <=> h2o + trans-dec-2-enoyl-coa  (mitochondrion)
   Genes: Ehhadh or Echs1

2. Trans-Dec-2-Enoyl Coenzyme A Reductase (r0735)
   nicotinamide adenine dinucleotide phosphate + decanoyl-coa (n-c10:0coa) <=> proton + nicotinamide adenine dinucleotide phosphate - reduced + trans-dec-2-enoyl-coa  (mitochondrion)
   Genes: Pecr or Mecr

3. 3-hydroxyacyl-CoA dehydratase (n-3,C10:2) (3HAD102n3m)
   h2o + 2-trans-7-cis-decadienoyl-coa <=> (S)-3-hydroxy-(7Z)-decanoyl-CoA  (mitochondrion)
   Genes: Hadha

4. 3-hydroxyacyl-CoA dehydrogenase (n-3,C10:2) (3HDH102n3m)
   nicotinamide adenine dinucleotide + (S)-3-hydroxy-(7Z)-decanoyl-CoA => proton + nicotinamide adenine dinucleotide - reduced + (S)-3-oxo-(7Z)-decanoyl-CoA  (mitochondrion)
   Genes: Hadha

5. acetyl-CoA C-acyltransferase (n-3,C10:2) (ACACT102n3m)
   coenzyme a + (S)-3-oxo-(7Z)-decanoyl-CoA => acetyl-coa + 5-octenoyl coenzyme a  (mitochondrion)
   Genes: Acaa2 or Hadhb

6. acetyl-CoA C-acyltransferase (n-7,C14:1) (ACACT141n7m)
   coenzyme a + 3-oxomyrist-7-enoyl coenzyme a <=> acetyl-coa + (5z)-dodecenoyl-coa  (mitochondrion)
   Genes: Acaa2 or Hadhb

7. acetyl-CoA C-acyltransferase (n-9,C18:1) (ACACT161n9m)
   coenzyme a + 3-ketopalmitoleoyl-CoA <=> acetyl-coa + cis-7-tetradecenoyl-CoA  (mitochondrion)
   Genes: Acaa2 or Hadhb

8. Acetyl Coenzyme A C-Acyltransferase (HMR_3455)
   acetyl-coa + 4z,7z,10z-hexadecatrienoyl coenzyme a <=> coenzyme a + 3-oxo-(6Z,9Z,12Z,15Z)-ocatadecatetraenoyl-CoA  (mitochondrion)
   Genes: Acaa2

9. acetyl-CoA C-acyltransferase (n-6,C18:3) (ACACT183n6m)
   coenzyme a + 3-oxo-(6Z,9Z,12Z,15Z)-ocatadecatetraenoyl-CoA => acetyl-coa + 4z,7z,10z-hexadecatrienoyl coenzyme a  (mitochondrion)
   Genes: Acaa2 or Hadhb or Acaa2

10. acyl-CoA dehydrogenase (n-6,C16:3) (ACOAD163n6m)
   flavin adenine dinucleotide oxidized + 4z,7z,10z-hexadecatrienoyl coenzyme a => flavin adenine dinucleotide reduced + (2Z,4Z,7Z,10Z)-hexadecatetraenoyl-CoA  (mitochondrion)
   Genes: Acadl or Acadvl or Acad9

11. 2,4 Dienoyl-CoA reductase (n-6,C16:3) (DECR163n6m)
   proton + nicotinamide adenine dinucleotide phosphate - reduced + (2Z,4Z,7Z,10Z)-hexadecatetraenoyl-CoA <=> nicotinamide adenine dinucleotide phosphate + 3z,7z,10z-hexadecatrienoyl coenzyme a  (mitochondrion)
   Genes: Decr1

12. Dodecenoyl-CoA isomerase (n-6,C16:3) (DDCI163n6m)
   trans,cis,cis-2,7,10-hexadecatrienoyl-coa <=> 3z,7z,10z-hexadecatrienoyl coenzyme a  (mitochondrion)
   Genes: Eci2 or Eci1

13. 2, 4-Dienoyl Coenzyme A Reductase (NADPH) (HMR_3457)
   proton + nicotinamide adenine dinucleotide phosphate - reduced + (2E,4Z,7Z,10Z)-hexadecatetraenoyl-CoA <=> nicotinamide adenine dinucleotide phosphate + 3z,7z,10z-hexadecatrienoyl coenzyme a  (mitochondrion)
   Genes: Decr1 or Decr2

14. Fatty Acid Beta Oxidation (C16:4->C16:3), Mitochondrial (FAOXC164GC163m)
   proton + nicotinamide adenine dinucleotide phosphate - reduced + (2Z,4Z,7Z,10Z)-hexadecatetraenoyl-CoA => nicotinamide adenine dinucleotide phosphate + 3,7,10-hexadecatrienoyl coenzyme a  (mitochondrion)
   Genes: Decr1

15. Isomerization (C16:3), Mitochondrial (FAOXC163Gm)
   3,7,10-hexadecatrienoyl coenzyme a => 2,7,10-hexadecatrienoyl coenzyme a  (mitochondrion)
   Genes: Eci1

16. Fatty Acid Beta Oxidation (C16:3->C14:2), Mitochondrial (FAOXC163GC142m)
   h2o + coenzyme a + nicotinamide adenine dinucleotide + 2,7,10-hexadecatrienoyl coenzyme a => acetyl-coa + proton + nicotinamide adenine dinucleotide - reduced + cis,cis-myristo-5,8-dienoyl coenzyme a  (mitochondrion)
   Genes: Hadha and Hadhb

17. Acetyl Coenzyme A C-Acyltransferase (RE3006M)
   coenzyme a + 3-oxo-cis-8-tetradecenoyl coenzyme a <=> acetyl-coa + cis-6-dodecenoyl coenzyme a  (mitochondrion)
   Genes: Acaa2 or Hadhb or Scp2

18. Acyl Coenzyme A Oxidase (RE3624M)
   o2 + cis-6-dodecenoyl coenzyme a => hydrogen peroxide + (2-trans,6-cis)-dodeca-2,6-dienoyl-CoA  (mitochondrion)
   Genes: Acox1

19. Dodecenoyl-CoA isomerase (n-6,C14:2) (DDCI142n6m)
   (2-trans,6-cis)-dodeca-2,6-dienoyl-CoA <=> cis,cis-3,6-dodecadienoyl coenzyme a  (mitochondrion)
   Genes: Eci2 or Eci1

20. Isomerization (C12:2), Mitochondrial (FAOXC122m)
   cis,cis-3,6-dodecadienoyl coenzyme a => 2,6-dodecadienoyl coenzyme a  (mitochondrion)
   Genes: Eci1

21. Fatty Acid Beta Oxidation (C12:2->C10:1), Mitochondrial (FAOXC122C101m)
   h2o + coenzyme a + nicotinamide adenine dinucleotide + 2,6-dodecadienoyl coenzyme a => acetyl-coa + proton + nicotinamide adenine dinucleotide - reduced + 4-cis-decenoyl-coa (c10:1 fatty acyl-coa, derived from c18:2)  (mitochondrion)
   Genes: (Echs1 or Hadh) and Hadha and (Acaa2 or Hadhb)

22. Acetyl Coenzyme A C-Acyltransferase (RE3189M)
   coenzyme a + 3-oxo-4(r),8-dimethyl-nonanoyl-coa <=> acetyl-coa + 2(r),6-dimethyl-heptanoyl coenzyme a  (mitochondrion)
   Genes: Acaa2 or Hadhb or Scp2

23. Alpha-Methylacyl Coenzyme A Racemase (RE3195M)
   2(s),6-dimethyl-heptanoyl coenzyme a <=> 2(r),6-dimethyl-heptanoyl coenzyme a  (mitochondrion)
   Genes: LOC100758278

24. Acetyl Coenzyme A C-Acyltransferase (RE3191M)
   coenzyme a + 3-oxo-4-methyl-pentanoyl coenzyme a <=> acetyl-coa + isobutyryl-coa  (mitochondrion)
   Genes: Acaa2 or Hadhb or Scp2

25. Beta oxidation of fatty acid (FAOXC101_4Zm)
   h2o + coenzyme a + nicotinamide adenine dinucleotide + nicotinamide adenine dinucleotide phosphate - reduced + flavin adenine dinucleotide oxidized + 4-cis-decenoyl-coa (c10:1 fatty acyl-coa, derived from c18:2) => acetyl-coa + nicotinamide adenine dinucleotide - reduced + nicotinamide adenine dinucleotide phosphate + flavin adenine dinucleotide reduced + octanoyl-coa (n-c8:0coa)  (mitochondrion)
   Genes: Acadm or Acadl or (Acadvl and Hadha and Hadhb and Decr1 and Eci1) or LOC100773350 or Eci2

26. Trans-2-enoyl-CoA reductase (NADPH) (C8:0) (ACOAR3m), EC 1.3.1.38, 1.3.1.8
   proton + nicotinamide adenine dinucleotide phosphate - reduced + (2e)-octenoyl coenzyme a <=> nicotinamide adenine dinucleotide phosphate + octanoyl-coa (n-c8:0coa)  (mitochondrion)
   Genes: Mecr

27. mitochondrial acyl-CoA thioesterase (C8:0) (ACOATE80m)
   h2o + octanoyl-coa (n-c8:0coa) => coenzyme a + proton + octanoate (n-c8:0)  (mitochondrion)
   Genes: Acot7 or Them4 or Acot13

28. fatty-acid--CoA ligase (n-C8:0), mitochondrial (FACOAL80im)
   coenzyme a + atp c10h12n5o13p3 + octanoate (n-c8:0) => amp c10h12n5o7p + diphosphate + octanoyl-coa (n-c8:0coa)  (mitochondrion)
   Genes: LOC100767739 or LOC100767354 or Acsm3 or Acsf2

29. Fatty Acid Beta Oxidation (C8->C6), Mitochondrial (FAOXC8C6m)
   h2o + coenzyme a + nicotinamide adenine dinucleotide + flavin adenine dinucleotide oxidized + octanoyl-coa (n-c8:0coa) => acetyl-coa + proton + nicotinamide adenine dinucleotide - reduced + flavin adenine dinucleotide reduced + hexanoyl-coa (n-c6:0coa)  (mitochondrion)
   Genes: Acadm and Echs1 and Hadh and Acaa2

30. Transport of Hexanoyl Coenzyme A (N-C6:0CoA) from Mitochondria into Cytosol (HEXCOAACBP)
   hexanoyl-coa (n-c6:0coa) [mitochondrion] => hexanoyl coenzyme a (n-c6:0coenzyme a) [cytosol]
   Genes: Dbi

31. Production of Hexanoylcarnitine (C60CPT1)
   hexanoyl coenzyme a (n-c6:0coenzyme a) + l-carnitine <=> coenzyme a + hexanoyl carnitine  (cytosol)
   Genes: Cpt1a or Cpt1b or Cpt1c

32. acyl-CoA dehydrogenase (n-C6:0) (HMR_3156)
   flavin adenine dinucleotide oxidized + hexanoyl-coa (n-c6:0coa) => flavin adenine dinucleotide reduced + trans-hex-2-enoyl-coa  (mitochondrion)
   Genes: Acads or Acadm or Acadsb or Acadl

33. 3-hydroxyacyl-CoA dehydratase (n-C6:0) (3HAD60m)
   h2o + trans-hex-2-enoyl-coa <=> (S)-3-Hydroxyhexanoyl-CoA  (mitochondrion)
   Genes: Hadha

34. 3-hydroxyacyl-CoA dehydrogenase (n-C6:0) (r0733)
   nicotinamide adenine dinucleotide + (S)-3-Hydroxyhexanoyl-CoA => proton + nicotinamide adenine dinucleotide - reduced + 3-oxohexanoyl-coa  (mitochondrion)
   Genes: Hadha or Ehhadh or Hadh or Hsd17b10 or Hadhb

35. acetyl-CoA C-acyltransferase (n-C6:0) (r0287)
   coenzyme a + 3-oxohexanoyl-coa => acetyl-coa + butanoyl-coa  (mitochondrion)
   Genes: Acaa2 or Hadhb or Scp2

36. Dodecenoyl-CoA isomerase (n-3,C8:1) (DDCI81n3m)
   trans-hex-2-enoyl-coa <=> 3-hexenoyl coenzyme a  (mitochondrion)
   Genes: Eci2 or Eci1

37. Beta oxidation of fatty acid (FAOXC61_3Zm)
   h2o + coenzyme a + nicotinamide adenine dinucleotide + 3-hexenoyl coenzyme a => acetyl-coa + proton + nicotinamide adenine dinucleotide - reduced + butanoyl-coa  (mitochondrion)
   Genes: (Eci1 or LOC100773350 or Eci2) and Hadha and Hadhb

38. Trans-Hex-2-Enoyl Coenzyme A Reductase (r0791)
   proton + nicotinamide adenine dinucleotide phosphate - reduced + trans-hex-2-enoyl-coa <=> nicotinamide adenine dinucleotide phosphate + hexanoyl-coa (n-c6:0coa)  (mitochondrion)
   Genes: Pecr or Mecr

39. acyl-CoA dehydrogenase (n-C8:0) (HMR_3149)
   flavin adenine dinucleotide oxidized + octanoyl-coa (n-c8:0coa) => flavin adenine dinucleotide reduced + (2e)-octenoyl coenzyme a  (mitochondrion)
   Genes: Acadm or Acadl

40. Trans-Oct-2-Enoyl Coenzyme A Reductase (r0633)
   nicotinamide adenine dinucleotide phosphate + octanoyl-coa (n-c8:0coa) <=> proton + nicotinamide adenine dinucleotide phosphate - reduced + (2e)-octenoyl coenzyme a  (mitochondrion)
   Genes: Pecr or Mecr

41. 3-hydroxyacyl-CoA dehydratase (n-C8:0) (r0731)
   h2o + (2e)-octenoyl coenzyme a <=> (s)-3-hydroxyoctanoyl-coa  (mitochondrion)
   Genes: Hadha

42. 3-hydroxyacyl-CoA dehydrogenase (n-C8:0) (r0730)
   nicotinamide adenine dinucleotide + (s)-3-hydroxyoctanoyl-coa => proton + nicotinamide adenine dinucleotide - reduced + 3-oxo-octanoyl coenzyme a  (mitochondrion)
   Genes: Hadha or Ehhadh or Hadh or Hsd17b10 or Hadhb

43. acetyl-CoA C-acyltransferase (n-C8:0) (r0732)
   coenzyme a + 3-oxo-octanoyl coenzyme a => acetyl-coa + hexanoyl-coa (n-c6:0coa)  (mitochondrion)
   Genes: Acaa2 or Hadhb or Scp2

44. acyl-CoA dehydrogenase (n-6,C10:1) (FAOXC101C102m)
   flavin adenine dinucleotide oxidized + 4-cis-decenoyl-coa (c10:1 fatty acyl-coa, derived from c18:2) => flavin adenine dinucleotide reduced + 2-trans-4-cis-decadienoyl-coa  (mitochondrion)
   Genes: Acadl or Acadvl or Acad9

45. 2,4 Dienoyl-CoA reductase (n-6,C10:1) (FAOXC102C101m)
   proton + nicotinamide adenine dinucleotide phosphate - reduced + 2-trans-4-cis-decadienoyl-coa <=> nicotinamide adenine dinucleotide phosphate + trans-3-decenoyl-CoA  (mitochondrion)
   Genes: Decr1

46. Beta oxidation fatty acid (FAOXC101_3Em)
   h2o + coenzyme a + nicotinamide adenine dinucleotide + trans-3-decenoyl-CoA => acetyl-coa + proton + nicotinamide adenine dinucleotide - reduced + octanoyl-coa (n-c8:0coa)  (mitochondrion)
   Genes: (Eci1 or LOC100773350 or Eci2) and Hadha and Hadhb

47. 2, 4-Dienoyl Coenzyme A Reductase (NADPH) (HMR_3296)
   proton + nicotinamide adenine dinucleotide - reduced + 2-trans-4-cis-decadienoyl-coa => nicotinamide adenine dinucleotide + trans-3-decenoyl-CoA  (mitochondrion)
   Genes: Decr1 or Decr2

48. Dodecenoyl Coenzyme A Isomerase (HMR_3288)
   2 proton + flavin adenine dinucleotide oxidized + cis,cis-3,6-dodecadienoyl coenzyme a => flavin adenine dinucleotide reduced + (2-trans,6-cis)-dodeca-2,6-dienoyl-CoA  (mitochondrion)
   Genes: Ech1 or Eci1 or Eci2

49. 3-hydroxyacyl-CoA dehydratase (n-6,C12:2) (RE1520M)
   h2o + (2-trans,6-cis)-dodeca-2,6-dienoyl-CoA <=> (3s)-3-hydroxydodec-cis-6-enoyl-coa  (mitochondrion)
   Genes: Hadha

50. 3-hydroxyacyl-CoA dehydrogenase (n-6,C12:1) (RE1527M)
   nicotinamide adenine dinucleotide + (3s)-3-hydroxydodec-cis-6-enoyl-coa => proton + nicotinamide adenine dinucleotide - reduced + 3-oxolaur-6-cis-enoyl-coa  (mitochondrion)
   Genes: Hadha or Hadh

51. acetyl-CoA C-acyltransferase (n-6,C12:1) (ACACT121n6em)
   coenzyme a + 3-oxolaur-6-cis-enoyl-coa => acetyl-coa + trans4decenoyl coenzyme a  (mitochondrion)
   Genes: Acaa2 or Hadhb

52. acyl-CoA dehydrogenase (n-6,C10:1) (FAOXTC101TC102m)
   flavin adenine dinucleotide oxidized + trans4decenoyl coenzyme a => flavin adenine dinucleotide reduced + cis2trans4decadienoyl coenzyme a  (mitochondrion)
   Genes: Acadm or Acadl or Acadvl or Acad9

53. 3-hydroxyacyl-CoA dehydrogenase (n-6,C10:1) (3HDH101n6em)
   proton + nicotinamide adenine dinucleotide - reduced + cis2trans4decadienoyl coenzyme a => nicotinamide adenine dinucleotide + trans-3-decenoyl-CoA  (mitochondrion)
   Genes: Hadha or Hadh

54. acetyl-CoA C-acyltransferase (n-6,C12:1) (RE1534M)
   coenzyme a + 3-oxolaur-6-cis-enoyl-coa => acetyl-coa + 4-cis-decenoyl-coa (c10:1 fatty acyl-coa, derived from c18:2)  (mitochondrion)
   Genes: Acaa2 or Hadhb

55. Fatty Acid Beta Oxidation (C14:2->C12:2), Mitochondrial (FAOXC142_5Z_8Zm)
   h2o + coenzyme a + nicotinamide adenine dinucleotide + flavin adenine dinucleotide oxidized + cis,cis-myristo-5,8-dienoyl coenzyme a => acetyl-coa + proton + nicotinamide adenine dinucleotide - reduced + flavin adenine dinucleotide reduced + cis,cis-3,6-dodecadienoyl coenzyme a  (mitochondrion)
   Genes: Acadvl and Hadha and Hadhb

56. acyl-CoA dehydrogenase (n-6,C14:2) (RE1518M)
   flavin adenine dinucleotide oxidized + cis,cis-myristo-5,8-dienoyl coenzyme a => flavin adenine dinucleotide reduced + trans-2-cis,cis-5,8-tetradecatrienoyl coenzyme a  (mitochondrion)
   Genes: Acadm or Acadl

57. 3-hydroxyacyl-CoA dehydratase (n-6,C14:2) (RE1521M)
   h2o + trans-2-cis,cis-5,8-tetradecatrienoyl coenzyme a <=> 3(s)-hydroxy-5z,8z-tetradecadienoyl coenzyme a  (mitochondrion)
   Genes: Hadha

58. 3-hydroxyacyl-CoA dehydrogenase (n-6,C14:2) (RE1526M)
   nicotinamide adenine dinucleotide + 3(s)-hydroxy-5z,8z-tetradecadienoyl coenzyme a => proton + nicotinamide adenine dinucleotide - reduced + 3-oxo-cis,cis-5,8-tetradecadienoyl-coa  (mitochondrion)
   Genes: Hadha

59. acetyl-CoA C-acyltransferase (n-6,C14:2) (RE1533M)
   coenzyme a + 3-oxo-cis,cis-5,8-tetradecadienoyl-coa => acetyl-coa + cis,cis-3,6-dodecadienoyl coenzyme a  (mitochondrion)
   Genes: Acaa2 or Hadhb

60. Dodecenoyl Coenzyme A Isomerase (RE2999M)
   trans-2-cis,cis-5,8-tetradecatrienoyl coenzyme a <=> (3e,5z,8z)-tetradecatrienoyl coenzyme a  (mitochondrion)
   Genes: Eci1 or Eci2 or Ehhadh

61. RE3000M
   (3e,5z,8z)-tetradecatrienoyl coenzyme a <=> trans-2-cis,cis-4,8-tetradecatrienoyl coenzyme a  (mitochondrion)
   Genes: Ech1

62. 2,4-Dienoyl Coenzyme A Reductase (NADPH) (RE3001M)
   proton + nicotinamide adenine dinucleotide phosphate - reduced + trans-2-cis,cis-4,8-tetradecatrienoyl coenzyme a <=> nicotinamide adenine dinucleotide phosphate + trans-3-cis-8-tetradecadienoyl coenzyme a  (mitochondrion)
   Genes: Decr1

63. Dodecenoyl Coenzyme A Isomerase (RE3003M)
   trans-2-cis-8-tetradecadienoyl coenzyme a <=> trans-3-cis-8-tetradecadienoyl coenzyme a  (mitochondrion)
   Genes: Eci1 or Eci2 or Ehhadh

64. Medium-Chain Acyl Coenzyme A Dehydrogenase (HMR_3456)
   o2 + 4z,7z,10z-hexadecatrienoyl coenzyme a => hydrogen peroxide + (2E,4Z,7Z,10Z)-hexadecatetraenoyl-CoA  (mitochondrion)
   Genes: Acadvl or Acadl or Acadm or Acad9

65. acetyl-CoA C-acyltransferase (n-3,C18:4) (ACACT184n3m)
   coenzyme a + 3-oxo-(6Z,9Z,12Z,15Z)-ocatadecatetraenoyl-CoA => acetyl-coa + (4Z,7Z,10Z,13Z)-hexadecatetraenoyl-CoA  (mitochondrion)
   Genes: Acaa2 or Hadhb

66. acyl-CoA dehydrogenase (n-3,C16:4) (FAOXC164C165m)
   flavin adenine dinucleotide oxidized + (4Z,7Z,10Z,13Z)-hexadecatetraenoyl-CoA => flavin adenine dinucleotide reduced + (2Z,4Z,7Z,10Z,13Z)-hexadecapentenoyl-CoA  (mitochondrion)
   Genes: Acadl or Acadvl or Acad9

67. 2,4 Dienoyl-CoA reductase (n-3,C16:4) (FAOXC165C164m)
   proton + nicotinamide adenine dinucleotide phosphate - reduced + (2Z,4Z,7Z,10Z,13Z)-hexadecapentenoyl-CoA <=> nicotinamide adenine dinucleotide phosphate + (3Z,7Z,10Z,13Z)-hexadecatetraenoyl-CoA  (mitochondrion)
   Genes: Decr1

68. Dodecenoyl-CoA isomerase (n-3,C16:4) (DDCI164n3m)
   2,7,10,13-hexadecatetraenoyl coenzyme a <=> (3Z,7Z,10Z,13Z)-hexadecatetraenoyl-CoA  (mitochondrion)
   Genes: Eci2 or Eci1

69. acyl-CoA dehydrogenase (n-7,C14:1) (ACOAD141n7m)
   flavin adenine dinucleotide oxidized + cis-7-tetradecenoyl-CoA <=> flavin adenine dinucleotide reduced + trans,cis-myristo-2,7-dienoyl coenzyme a  (mitochondrion)
   Genes: Acadm or Acadl or Acadvl or Acad9

70. 3-hydroxyacyl-CoA dehydratase (n-7,C14:1) (3HAD141n7m)
   h2o + trans,cis-myristo-2,7-dienoyl coenzyme a <=> (S)-3-hydroxy-(7Z)-tetradecenoyl-CoA  (mitochondrion)
   Genes: Hadha

71. 3-hydroxyacyl-CoA dehydrogenase (n-7,C14:1) (3HDH141n7m)
   nicotinamide adenine dinucleotide + (S)-3-hydroxy-(7Z)-tetradecenoyl-CoA <=> proton + nicotinamide adenine dinucleotide - reduced + 3-oxomyrist-7-enoyl coenzyme a  (mitochondrion)
   Genes: Hsd17b10 or Hadha or Hadh

72. Transport of 3-Hydroxytetradecenoyl Coenzyme A from Mitochondria into Cytosol (C141ACBP)
   (S)-3-hydroxy-(7Z)-tetradecenoyl-CoA [mitochondrion] <=> (S)-3-hydroxy-(7Z)-tetradecenoyl-CoA [cytosol]
   Genes: Dbi

73. Production of 3-Hydroxytetradecenoyl Carnitine (C141OHc)
   l-carnitine + (S)-3-hydroxy-(7Z)-tetradecenoyl-CoA <=> coenzyme a + 3-hydroxy tetradecenoyl-7-carnitine  (cytosol)
   Genes: Cpt1a or Cpt1b or Cpt1c

74. Excretion of 3-Hydroxy Tetradecenoyl-7-Carnitine (C141OHe)
   3-hydroxy tetradecenoyl-7-carnitine [cytosol] => 3-hydroxy tetradecenoyl-7-carnitine [extracellular space]
   Genes: LOC100755796

75. Beta oxidation fatty acid (FAOXC141_7Em)
   h2o + coenzyme a + nicotinamide adenine dinucleotide + flavin adenine dinucleotide oxidized + cis-7-tetradecenoyl-CoA => acetyl-coa + proton + nicotinamide adenine dinucleotide - reduced + flavin adenine dinucleotide reduced + (5e)c12:1 fatty acyl-coa, derived from c18:1  (mitochondrion)
   Genes: Acadl and Hadha and Hadhb

76. Beta oxidation fatty acid (FAOXC121_5Em)
   h2o + coenzyme a + nicotinamide adenine dinucleotide + flavin adenine dinucleotide oxidized + (5e)c12:1 fatty acyl-coa, derived from c18:1 => acetyl-coa + proton + nicotinamide adenine dinucleotide - reduced + flavin adenine dinucleotide reduced + trans-3-decenoyl-CoA  (mitochondrion)
   Genes: (Acadm or Acadl or Acadvl) and Hadha and Hadhb

77. acyl-CoA dehydrogenase (n-5,C12:1) (ACOAD121n5m)
   flavin adenine dinucleotide reduced + (5z)-dodecenoyl-coa <=> flavin adenine dinucleotide oxidized + trans,cis-dodeca-2,5-dienoyl coenzyme a  (mitochondrion)
   Genes: Acadl or Acadvl or Acad9

78. RE2915M
   flavin adenine dinucleotide reduced + trans,cis-dodeca-2,5-dienoyl coenzyme a <=> flavin adenine dinucleotide oxidized + (5z)-dodecenoyl-coa  (mitochondrion)
   Genes: Acadm or Acadl or Acadsb or Acad11

79. Fatty Acid Beta Oxidation (C12:1->C10:1), Mitochondrial (FAOXC121C101m)
   h2o + coenzyme a + nicotinamide adenine dinucleotide + flavin adenine dinucleotide oxidized + (5z)-dodecenoyl-coa => acetyl-coa + proton + nicotinamide adenine dinucleotide - reduced + flavin adenine dinucleotide reduced + trans-3-decenoyl-CoA  (mitochondrion)
   Genes: Acadm and Echs1 and Hadh and Acaa2

80. Dodecenoyl Coenzyme A Isomerase (HMR_3272)
   trans-dodec-2-enoyl-coa <=> (5z)-dodecenoyl-coa  (mitochondrion)
   Genes: Ech1 or Eci1 or Eci2

81. acyl-CoA dehydrogenase (n-3,C8:1) (ACOAD81n3m)
   flavin adenine dinucleotide oxidized + 5-octenoyl coenzyme a => flavin adenine dinucleotide reduced + (2e,5z)-octadienoyl-coa  (mitochondrion)
   Genes: Acads or Acadm or Acadsb or Acadl

82. 3-hydroxyacyl-CoA dehydratase (n-3,C8:1) (3HAD81n3m)
   h2o + (2e,5z)-octadienoyl-coa <=> 3(S)-hydroxy-(5Z)-Octenoyl-CoA  (mitochondrion)
   Genes: Hadha

83. 3-hydroxyacyl-CoA dehydrogenase (n-3,C8:1) (3HDH81n3m)
   nicotinamide adenine dinucleotide + 3(S)-hydroxy-(5Z)-Octenoyl-CoA => proton + nicotinamide adenine dinucleotide - reduced + 3-oxo-(5Z)-Octenoyl-CoA  (mitochondrion)
   Genes: Hadha

84. acetyl-CoA C-acyltransferase (n-3,C8:1) (ACACT81n3m)
   coenzyme a + 3-oxo-(5Z)-Octenoyl-CoA => acetyl-coa + 3-hexenoyl coenzyme a  (mitochondrion)
   Genes: Acaa2 or Hadhb

85. Fatty Acid Beta Oxidation (C8:1->C6:1), Mitochondrial (FAOXC81_5Zm)
   h2o + coenzyme a + nicotinamide adenine dinucleotide + flavin adenine dinucleotide oxidized + 5-octenoyl coenzyme a => acetyl-coa + proton + nicotinamide adenine dinucleotide - reduced + flavin adenine dinucleotide reduced + 3-hexenoyl coenzyme a  (mitochondrion)
   Genes: Acadm and Echs1 and Hadh and Acaa2

86. 3-hydroxyacyl-CoA dehydratase (n-3,C12:3) (3HAD123n3m)
   h2o + (2e,6z,9z)-dodecatrienoyl-coa <=> (S)-3-hydroxy-(6Z,9Z)-dodecadienoyl-CoA  (mitochondrion)
   Genes: Hadha

87. 3-hydroxyacyl-CoA dehydrogenase (n-3,C12:3) (3HDH123n3m)
   nicotinamide adenine dinucleotide + (S)-3-hydroxy-(6Z,9Z)-dodecadienoyl-CoA => proton + nicotinamide adenine dinucleotide - reduced + (S)-3-hydroxy-(6Z,9Z)-dodecadienoyl-CoA  (mitochondrion)
   Genes: Hadha

88. acetyl-CoA C-acyltransferase (n-3,C12:3) (ACACT123n3m)
   coenzyme a + (S)-3-hydroxy-(6Z,9Z)-dodecadienoyl-CoA => acetyl-coa + (4z,7z)-decadienoyl-coa  (mitochondrion)
   Genes: Acaa2 or Hadhb

89. acyl-CoA dehydrogenase (n-3,C10:2) (FAOXC102C103m)
   flavin adenine dinucleotide oxidized + (4z,7z)-decadienoyl-coa => flavin adenine dinucleotide reduced + 2-trans-4-cis-7-cis-decatrienoyl-coa  (mitochondrion)
   Genes: Acadl or Acadvl or Acad9

90. 2,4 Dienoyl-CoA reductase (n-3,C10:2) (FAOXC103C102m)
   proton + nicotinamide adenine dinucleotide phosphate - reduced + 2-trans-4-cis-7-cis-decatrienoyl-coa <=> nicotinamide adenine dinucleotide phosphate + (3z,7z)-decadienoyl-coa  (mitochondrion)
   Genes: Decr1

91. Dodecenoyl-CoA isomerase (n-3,C10:2) (DDCI102n3m)
   2-trans-7-cis-decadienoyl-coa <=> (3z,7z)-decadienoyl-coa  (mitochondrion)
   Genes: Eci2 or Eci1

92. 3-hydroxyacyl-CoA dehydratase (n-3,C18:4) (3HAD184n3p)
   h2o + (2Z,6Z,9Z,12Z,15Z)-octadecapentenoyl-CoA <=> (S)-3-hydroxy-(6Z,9Z,12Z,15Z)-ocatadecatetraenoyl-CoA  (peroxisome)
   Genes: Hsd17b4 or Ehhadh

93. 3-hydroxyacyl-CoA dehydratase (n-6,C18:3) (3HAD183n6p)
   h2o + (2Z,6Z,9Z,12Z)-octadecatetraenoyl-CoA <=> (S)-3-hydroxy-(6Z,9Z,12Z,15Z)-ocatadecatetraenoyl-CoA  (peroxisome)
   Genes: Hsd17b4 or Ehhadh

94. 3-hydroxyacyl-CoA dehydrogenase (n-6,C18:3) (RE2991X)
   nicotinamide adenine dinucleotide + (S)-3-hydroxy-(6Z,9Z,12Z,15Z)-ocatadecatetraenoyl-CoA => proton + nicotinamide adenine dinucleotide - reduced + 3-oxo-(6Z,9Z,12Z,15Z)-ocatadecatetraenoyl-CoA  (peroxisome)
   Genes: Hsd17b4 or Ehhadh

95. acetyl-CoA C-acyltransferase (n-3,C18:4) (ACACT184n3p)
   coenzyme a + 3-oxo-(6Z,9Z,12Z,15Z)-ocatadecatetraenoyl-CoA => acetyl-coa + (4Z,7Z,10Z,13Z)-hexadecatetraenoyl-CoA  (peroxisome)
   Genes: LOC100754813 or LOC100753943

96. acyl-CoA oxidase (n-3,C16:4) (FAOXC164C165x)
   o2 + (4Z,7Z,10Z,13Z)-hexadecatetraenoyl-CoA => hydrogen peroxide + (2Z,4Z,7Z,10Z,13Z)-hexadecapentenoyl-CoA  (peroxisome)
   Genes: Acox1

97. 2,4 Dienoyl-CoA reductase (n-3,C16:4) (FAOXC165C164x)
   proton + nicotinamide adenine dinucleotide phosphate - reduced + (2Z,4Z,7Z,10Z,13Z)-hexadecapentenoyl-CoA <=> nicotinamide adenine dinucleotide phosphate + (3Z,7Z,10Z,13Z)-hexadecatetraenoyl-CoA  (peroxisome)
   Genes: Decr2 or Pecr

98. Dodecenoyl-CoA isomerase (n-3,C16:4) (DDCI164n3p)
   (2Z,7Z,10Z,13Z)-hexadecatetraenoyl-CoA <=> (3Z,7Z,10Z,13Z)-hexadecatetraenoyl-CoA  (peroxisome)
   Genes: Eci2 or Ehhadh

99. Isomerization (C16:4), Peroxisomal (FAOXC164x)
   (3Z,7Z,10Z,13Z)-hexadecatetraenoyl-CoA => (2Z,7Z,10Z,13Z)-hexadecatetraenoyl-CoA  (peroxisome)
   Genes: Ehhadh or Eci2

100. 3-hydroxyacyl-CoA dehydratase (n-3,C16:3) (3HAD163n3p)
   h2o + (2Z,7Z,10Z,13Z)-hexadecatetraenoyl-CoA <=> (S)-3-hydroxy-(7Z,10Z,13Z)-hexadecatrienoyl-CoA  (peroxisome)
   Genes: Hsd17b4 or Ehhadh

101. 3-hydroxyacyl-CoA dehydrogenase (n-3,C16:3) (3HDH163n3p)
   nicotinamide adenine dinucleotide + (S)-3-hydroxy-(7Z,10Z,13Z)-hexadecatrienoyl-CoA => proton + nicotinamide adenine dinucleotide - reduced + 3-oxo-(7Z,10Z,13Z)-hexadecatrienoyl-CoA  (peroxisome)
   Genes: Hsd17b4 or Ehhadh

102. acetyl-CoA C-acyltransferase (n-3,C16:3) (ACACT163n3p)
   coenzyme a + 3-oxo-(7Z,10Z,13Z)-hexadecatrienoyl-CoA => acetyl-coa + cis,cis,cis-5,8,11-tetradecatrienoyl-coa  (peroxisome)
   Genes: LOC100754813 or LOC100753943

103. acyl-CoA oxidase (n-3,C14:3) (ACOAD143n3p)
   o2 + cis,cis,cis-5,8,11-tetradecatrienoyl-coa => hydrogen peroxide + (2Z,5Z,8Z,11Z)-tetradecatetraenoyl-CoA  (peroxisome)
   Genes: Acox1

104. 3-hydroxyacyl-CoA dehydratase (n-3,C14:3) (3HAD143n3p)
   h2o + (2Z,5Z,8Z,11Z)-tetradecatetraenoyl-CoA <=> (S)-3-hydroxy-(5Z,8Z,11Z)-tetradecatrienoyl-CoA  (peroxisome)
   Genes: Hsd17b4 or Ehhadh

105. 3-hydroxyacyl-CoA dehydrogenase (n-3,C14:3) (3HDH143n3p)
   nicotinamide adenine dinucleotide + (S)-3-hydroxy-(5Z,8Z,11Z)-tetradecatrienoyl-CoA => proton + nicotinamide adenine dinucleotide - reduced + 3-oxo-(5Z,8Z,11Z)-tetradecatrienoyl-CoA  (peroxisome)
   Genes: Hsd17b4 or Ehhadh

106. acetyl-CoA C-acyltransferase (n-3,C14:3) (ACACT143n3p)
   coenzyme a + 3-oxo-(5Z,8Z,11Z)-tetradecatrienoyl-CoA => acetyl-coa + cis,cis,cis-3,6,9-dodecatrienoyl-coa  (peroxisome)
   Genes: LOC100754813 or LOC100753943

107. Dodecenoyl-CoA isomerase (n-3,C12:3) (DDCI123n3p)
   (2e,6z,9z)-dodecatrienoyl-coa <=> cis,cis,cis-3,6,9-dodecatrienoyl-coa  (peroxisome)
   Genes: Eci2 or Ehhadh

108. Beta oxidation of fatty acid (FAOXC123_3Z_6Z_9Zx)
   h2o + coenzyme a + nicotinamide adenine dinucleotide + cis,cis,cis-3,6,9-dodecatrienoyl-coa => proton + acetyl-coa + nicotinamide adenine dinucleotide - reduced + (4z,7z)-decadienoyl-coa  (peroxisome)
   Genes: Hsd17b4 or (Ehhadh and Scp2) or LOC100753943 or LOC100754813

109. carnitine O-acetyltransferase, reverse direction, peroxisomal (CSNATp), EC 2.3.1.7
   acetyl-coa + l-carnitine <=> coenzyme a + o acetylcarnitine c9h17no4  (peroxisome)
   Genes: Crat

110. Acetyl Coenzyme A C-Acyltransferase (RE2916X)
   coenzyme a + 3-ketopalmitoleoyl-CoA <=> acetyl-coa + cis-7-tetradecenoyl-CoA  (peroxisome)
   Genes: LOC100754813 or Scp2

111. Acetyl Coenzyme A C-Acyltransferase (RE2917X)
   coenzyme a + 3-oxomyrist-7-enoyl coenzyme a <=> acetyl-coa + (5z)-dodecenoyl-coa  (peroxisome)
   Genes: LOC100754813 or Scp2

112. Acetyl Coenzyme A C-Acyltransferase (RE3158X)
   2 proton + coenzyme a + (6Z,9Z,12Z,15Z,18Z)-3-oxotetracosapentaenoyl-CoA(4-) <=> acetyl-coa + adrenyl coenzyme a  (peroxisome)
   Genes: LOC100754813 or Scp2

113. fatty acyl-CoA desaturase (n-C22:4CoA -> n-C22:5CoA) (DESAT22_1p)
   o2 + proton + nicotinamide adenine dinucleotide - reduced + adrenyl coenzyme a => 2 h2o + nicotinamide adenine dinucleotide + docosa-4,7,10,13,16-pentaenoyl coenzyme a  (peroxisome)
   Genes: Fads2 or Fads3

114. acyl-CoA oxidase (n-3,C22:5) (ACOAD225n3p)
   o2 + docosa-4,7,10,13,16-pentaenoyl coenzyme a => hydrogen peroxide + (2Z,4Z,7Z,10Z,13Z,16Z)-docosahexaenoyl-CoA  (peroxisome)
   Genes: Acox1

115. 2,4 Dienoyl-CoA reductase (n-3,C22:5) (DECR226n3p)
   proton + nicotinamide adenine dinucleotide phosphate - reduced + (2Z,4Z,7Z,10Z,13Z,16Z)-docosahexaenoyl-CoA <=> nicotinamide adenine dinucleotide phosphate + (3Z,7Z,10Z,13Z,16Z)-docosapentaenoyl-CoA  (peroxisome)
   Genes: Decr2 or Pecr

116. Dodecenoyl-CoA isomerase (n-3,C22:5) (DDCI225n3p)
   2e,7z,10z,13z,16z-docosapentaenoyl-coa <=> (3Z,7Z,10Z,13Z,16Z)-docosapentaenoyl-CoA  (peroxisome)
   Genes: Eci2 or Ehhadh

117. peroxisomal acyl-CoA thioesterase (C22:4) (PTE5x), EC 3.1.2.-
   h2o + adrenyl coenzyme a => proton + coenzyme a + adrenic acid; 7z,10z,13z,16z-docosatetraenoic acid  (peroxisome)
   Genes: LOC100761464 or LOC100773433 or Acot11 or Acot13 or Acot9 or Yod1 or Acot6 or LOC100774836

118. fatty-acid--CoA ligase (n-C22:4) (FACOAL224x)
   coenzyme a + atp c10h12n5o13p3 + adrenic acid; 7z,10z,13z,16z-docosatetraenoic acid => diphosphate + adrenyl coenzyme a + amp c10h12n5o7p  (peroxisome)
   Genes: Acsl1 or Acsl3 or Slc27a2 or Slc27a2 or Acsl4 or Acsl6 or LOC100772169 or Acsbg2 or Acsl5 or LOC100773414

119. Dodecenoyl Coenzyme A Isomerase (HMR_3375)
   trans-dodec-2-enoyl-coa <=> (5z)-dodecenoyl-coa  (peroxisome)
   Genes: Ehhadh or Eci1 or Eci2

120. RE2914X
   flavin adenine dinucleotide oxidized + cis-7-tetradecenoyl-CoA <=> flavin adenine dinucleotide reduced + trans,cis-myristo-2,7-dienoyl coenzyme a  (peroxisome)
   Genes: Acox1 or Acox3

121. Enoyl Coenzyme A Hydratase (RE2920X)
   h2o + trans,cis-myristo-2,7-dienoyl coenzyme a <=> (S)-3-hydroxy-(7Z)-tetradecenoyl-CoA  (peroxisome)
   Genes: Ehhadh

122. 3-Hydroxyacyl Coenzyme A Dehydrogenase (RE2909X)
   nicotinamide adenine dinucleotide + (S)-3-hydroxy-(7Z)-tetradecenoyl-CoA <=> proton + nicotinamide adenine dinucleotide - reduced + 3-oxomyrist-7-enoyl coenzyme a  (peroxisome)
   Genes: Hsd17b4 or Ehhadh

123. acyl-CoA oxidase (n-3,C10:2) (FAOXC102C103x)
   o2 + (4z,7z)-decadienoyl-coa => hydrogen peroxide + 2-trans-4-cis-7-cis-decatrienoyl-coa  (peroxisome)
   Genes: Acox1

124. 2,4 Dienoyl-CoA reductase (n-3,C10:2) (FAOXC103C102x)
   proton + nicotinamide adenine dinucleotide phosphate - reduced + 2-trans-4-cis-7-cis-decatrienoyl-coa <=> nicotinamide adenine dinucleotide phosphate + (3z,7z)-decadienoyl-coa  (peroxisome)
   Genes: Decr2 or Pecr

125. Dodecenoyl-CoA isomerase (n-3,C10:2) (DDCI102n3p)
   2-trans-7-cis-decadienoyl-coa <=> (3z,7z)-decadienoyl-coa  (peroxisome)
   Genes: Eci2 or Ehhadh

126. Isomerization (C10:2), Peroxisomal (FAOXC102x)
   (3z,7z)-decadienoyl-coa <=> 2-trans-7-cis-decadienoyl-coa  (peroxisome)
   Genes: Ehhadh or Eci2

127. 3-hydroxyacyl-CoA dehydratase (n-3,C10:2) (3HAD102n3p)
   h2o + 2-trans-7-cis-decadienoyl-coa <=> (S)-3-hydroxy-(7Z)-decanoyl-CoA  (peroxisome)
   Genes: Hsd17b4 or Ehhadh

128. 3-hydroxyacyl-CoA dehydrogenase (n-3,C10:2) (3HDH102n3p)
   nicotinamide adenine dinucleotide + (S)-3-hydroxy-(7Z)-decanoyl-CoA => proton + nicotinamide adenine dinucleotide - reduced + (S)-3-oxo-(7Z)-decanoyl-CoA  (peroxisome)
   Genes: Hsd17b4 or Ehhadh

129. acetyl-CoA C-acyltransferase (n-3,C10:2) (ACACT102n3p)
   coenzyme a + (S)-3-oxo-(7Z)-decanoyl-CoA => acetyl-coa + 5-octenoyl coenzyme a  (peroxisome)
   Genes: LOC100754813 or LOC100753943

130. acyl-CoA oxidase (n-3,C8:1) (ACOAD81n3p)
   o2 + 5-octenoyl coenzyme a => hydrogen peroxide + (2e,5z)-octadienoyl-coa  (peroxisome)
   Genes: Acox1

131. 3-hydroxyacyl-CoA dehydratase (n-3,C8:1) (3HAD81n3p)
   h2o + (2e,5z)-octadienoyl-coa <=> 3(S)-hydroxy-(5Z)-Octenoyl-CoA  (peroxisome)
   Genes: Hsd17b4 or Ehhadh

132. 3-hydroxyacyl-CoA dehydrogenase (n-3,C8:1) (3HDH81n3p)
   nicotinamide adenine dinucleotide + 3(S)-hydroxy-(5Z)-Octenoyl-CoA => proton + nicotinamide adenine dinucleotide - reduced + 3-oxo-(5Z)-Octenoyl-CoA  (peroxisome)
   Genes: Hsd17b4 or Ehhadh

133. acetyl-CoA C-acyltransferase (n-3,C8:1) (ACACT81n3p)
   coenzyme a + 3-oxo-(5Z)-Octenoyl-CoA => acetyl-coa + 3-hexenoyl coenzyme a  (peroxisome)
   Genes: LOC100754813 or LOC100753943

134. Dodecenoyl-CoA isomerase (n-3,C8:1) (DDCI81n3p)
   trans-hex-2-enoyl-coa <=> 3-hexenoyl coenzyme a  (peroxisome)
   Genes: Eci2 or Ehhadh

135. Isomerization (C6:1), Peroxisomal (FAOXC61x)
   3-hexenoyl coenzyme a <=> trans-hex-2-enoyl-coa  (peroxisome)
   Genes: Ehhadh or Eci2

136. Fatty Acid Beta Oxidation (C6:1->C4:0), Peroxisomal (FAOXC61C4x)
   h2o + coenzyme a + nicotinamide adenine dinucleotide + trans-hex-2-enoyl-coa => proton + acetyl-coa + nicotinamide adenine dinucleotide - reduced + butanoyl-coa  (peroxisome)
   Genes: Ehhadh and Hsd17b4 and LOC100754813

137. Butanoyl-CoA:oxygen 2-oxidoreductase (HMR_3102)
   o2 + butanoyl-coa => hydrogen peroxide + crotonoyl-coa  (peroxisome)
   Genes: Acox1

138. 3-hydroxyacyl-CoA dehydratase (n-C6:0) (HMR_3099)
   h2o + trans-hex-2-enoyl-coa <=> (S)-3-Hydroxyhexanoyl-CoA  (peroxisome)
   Genes: Hsd17b4 or Ehhadh

139. 3-hydroxyacyl-CoA dehydrogenase (n-C6:0) (HMR_3100)
   nicotinamide adenine dinucleotide + (S)-3-Hydroxyhexanoyl-CoA => proton + nicotinamide adenine dinucleotide - reduced + 3-oxohexanoyl-coa  (peroxisome)
   Genes: Hsd17b4 or Ehhadh

140. acetyl-CoA C-acyltransferase (n-C6:0) (HMR_3101)
   coenzyme a + 3-oxohexanoyl-coa => acetyl-coa + butanoyl-coa  (peroxisome)
   Genes: LOC100754813 or LOC100753943

141. Beta oxidation of fatty acid (C81_5ZCPTx)
   l-carnitine + 5-octenoyl coenzyme a => coenzyme a + c8:1fatty acyl-carnitine, derived from c18:3  (peroxisome)
   Genes: Crat or Crot

142. Beta oxidation of fatty acid (C81CRNtx)
   c8:1fatty acyl-carnitine, derived from c18:3 [peroxisome] => c8:1fatty acyl-carnitine, derived from c18:3 [cytosol]

143. Beta oxidation of fatty acid (C81CRNtm)
   c8:1fatty acyl-carnitine, derived from c18:3 [cytosol] => c8:1fatty acyl-carnitine, derived from c18:3 [mitochondrion]
   Genes: Slc25a20

144. C8:1 (from C18:3) transport into the mitochondria (C81_5ZCPT2m)
   coenzyme a + c8:1fatty acyl-carnitine, derived from c18:3 => l-carnitine + 5-octenoyl coenzyme a  (mitochondrion)
   Genes: Cpt2

145. Carnitine O-Acetyltransferase (TTDCPT2)
   coenzyme a + tetradecanoylcarnitine <=> l-carnitine + tetradecanoyl-coa (n-c14:0coa)  (mitochondrion)
   Genes: Crat or Cpt2

146. Transport of 11-Octadecenoyl Carnitine into the Mitochondrial Matrix (OCD11CRNCPT2_1)
   coenzyme a + 11-octadecenoyl carnitine <=> l-carnitine + cis-vaccenoyl CoA  (mitochondrion)
   Genes: Cpt2

147. Palmitoyl-CoA:L-carnitine O-palmitoyltransferase Fatty acid metabolism EC:2.3.1.21 (r0434)
   l-carnitine + palmitoyl-coa (n-c16:0coa) <=> coenzyme a + L-Palmitoylcarnitine  (mitochondrion)
   Genes: Cpt1a and Cpt2

148. C160 transport into the mitochondria (C160CPT2), EC 2.3.1.21
   coenzyme a + L-Palmitoylcarnitine => l-carnitine + palmitoyl-coa (n-c16:0coa)  (mitochondrion)
   Genes: Cpt2

149. Palmitoyl Coenzyme A:L-Carnitine O-Palmitoyltransferase (r0446)
   2 proton + l-carnitine + hexadec-2-enoyl-CoA <=> coenzyme a + L-Palmitoylcarnitine  (mitochondrion)
   Genes: Cpt1a or Cpt2

150. Fatty Acid Beta Oxidation (C16->C16Oh), Mitochondrial (FAOXC16C16OHm)
   h2o + flavin adenine dinucleotide oxidized + palmitoyl-coa (n-c16:0coa) => flavin adenine dinucleotide reduced + 3-hydroxyhexadecanoylcoa  (mitochondrion)
   Genes: Acadvl and Hadha

151. (S)-3-Hydroxyhexadecanoyl-CoA:NAD+ oxidoreductase Fatty acid elongation in mitochondria / Fatty acid metabolism EC:1.1.1.211 EC:1.1.1.35 (r0714)
   nicotinamide adenine dinucleotide + 3-hydroxyhexadecanoylcoa => proton + nicotinamide adenine dinucleotide - reduced + 3-oxohexadecanoyl-coa  (mitochondrion)
   Genes: Hadha or Ehhadh or Hadh

152. myristoyl-CoA:acetylCoA C-myristoyltransferase Fatty acid elongation in mitochondria / Fatty acid metabolism EC:2.3.1.16 (r0653)
   coenzyme a + 3-oxohexadecanoyl-coa => acetyl-coa + tetradecanoyl-coa (n-c14:0coa)  (mitochondrion)
   Genes: Hadhb or Scp2

153. acyl-CoA dehydrogenase (n-C14:0) (ACOAD140m)
   flavin adenine dinucleotide oxidized + tetradecanoyl-coa (n-c14:0coa) => flavin adenine dinucleotide reduced + (2e)-tetradecenoyl coenzyme a  (mitochondrion)
   Genes: Acadm or Acadl or Acadvl or Acad9

154. 3-hydroxyacyl-CoA dehydratase (n-C14:0) (3HAD140m)
   h2o + (2e)-tetradecenoyl coenzyme a <=> (s)-3-hydroxytetradecanoyl-coa  (mitochondrion)
   Genes: Hadha

155. 3-hydroxyacyl-CoA dehydrogenase (n-C14:0) (r0718)
   nicotinamide adenine dinucleotide + (s)-3-hydroxytetradecanoyl-coa => proton + nicotinamide adenine dinucleotide - reduced + 3-oxotetradecanoyl-coa  (mitochondrion)
   Genes: Hadha or Ehhadh or Hadh or Hsd17b10 or Hadhb

156. acetyl-CoA C-acyltransferase (n-C14:0) (r0639)
   coenzyme a + 3-oxotetradecanoyl-coa => acetyl-coa + dodecanoyl-coa (n-c12:0coa)  (mitochondrion)
   Genes: Acaa2 or Hadhb or Scp2

157. acyl-CoA dehydrogenase (n-C12:0) (HMR_3135)
   flavin adenine dinucleotide oxidized + dodecanoyl-coa (n-c12:0coa) => flavin adenine dinucleotide reduced + trans-dodec-2-enoyl-coa  (mitochondrion)
   Genes: Acadm or Acadl or Acadvl

158. 3-hydroxyacyl-CoA dehydratase (n-C12:0) (3HAD120m)
   h2o + trans-dodec-2-enoyl-coa <=> (s)-3-hydroxydodecanoyl-coa  (mitochondrion)
   Genes: Hadha

159. 3-hydroxyacyl-CoA dehydrogenase (n-C12:0) (r0722)
   nicotinamide adenine dinucleotide + (s)-3-hydroxydodecanoyl-coa => proton + nicotinamide adenine dinucleotide - reduced + 3-oxododecanoyl-coa  (mitochondrion)
   Genes: Hadha or Ehhadh or Hadh or Hsd17b10 or Hadhb

160. acetyl-CoA C-acyltransferase (n-C12:0) (ACACT120m)
   coenzyme a + 3-oxododecanoyl-coa => acetyl-coa + decanoyl-coa (n-c10:0coa)  (mitochondrion)
   Genes: Acaa2 or Hadhb

161. mitochondrial acyl-CoA thioesterase (C10:0) (ACOATE100m)
   h2o + decanoyl-coa (n-c10:0coa) => coenzyme a + proton + decanoate (n-c10:0)  (mitochondrion)
   Genes: Acot7 or Them4 or Acot13